Lactobacillus fermentum strain LAC FRN-92 (Tjmoutinho/Lactobacillus): Nicotinate and nicotinamide metabolism
Organism: Limosilactobacillus fermentum
8 reactions and 8 genes.
The model file names no subsystems; reactions are grouped by the subsystem or pathway that their identifiers have in BiGG, VMH, KEGG or MetaCyc, so a group may be only a fragment of its pathway.

reaction | equation | compartment | EC | gene rule | PMID
rxn00938_c: Nicotinamide amidohydrolase | H2O + Nicotinamide => NH3 + Niacin | cytosol | 3.5.1.19, 3.5.1.4 | 1613_._136_._peg_._1781 | -
rxn01265_c: Nicotinate D-ribonucleotide:diphosphate phosphoribosyltransferase | PPi + Nicotinate ribonucleotide <=> PRPP + Niacin | cytosol | 2.4.2.11 | 1613_._136_._peg_._1782 or 1613_._136_._peg_._519 | -
rxn02402_c: Nicotinate-nucleotide:pyrophosphate phosphoribosyltransferase (carboxylating) | H+ + PRPP + Quinolinate => CO2 + PPi + Nicotinate ribonucleotide | cytosol | 2.4.2.19 | 1613_._136_._peg_._917 | -
rxn02155_c: ATP:nicotinamide-nucleotide adenylyltransferase | ATP + Nicotinate ribonucleotide <=> PPi + Deamido-NAD | cytosol | 2.7.7.1, 2.7.7.18 | 1613_._136_._peg_._371 or 1613_._136_._peg_._371 | -
rxn00138_c: deamido-NAD+:ammonia ligase (AMP-forming) | ATP + NH3 + Deamido-NAD => NAD + PPi + AMP + 2 H+ | cytosol | 6.3.1.5, 6.3.5.1 | 1613_._136_._peg_._520 | -
rxn01671_c: ATP:N-ribosylnicotinamide 5'-phosphotransferase | ATP + N-Ribosylnicotinamide <=> ADP + H+ + Nicotinamide ribonucleotide | cytosol | 2.7.1.22 | 1613_._136_._peg_._1209 | -
rxn00105_c: ATP:nicotinamide-nucleotide adenylyltransferase | ATP + Nicotinamide ribonucleotide <=> NAD + PPi | cytosol | 2.7.7.1, 2.7.7.18 | 1613_._136_._peg_._371 | -
rxn00077_c: ATP:NAD+ 2'-phosphotransferase | ATP + NAD <=> NADP + ADP + H+ | cytosol | 2.7.1.23 | 1613_._136_._peg_._857 | -

Genes: 1613_._136_._peg_._917, 1613_._136_._peg_._1781, 1613_._136_._peg_._371, 1613_._136_._peg_._1782, 1613_._136_._peg_._519, 1613_._136_._peg_._1209, 1613_._136_._peg_._857, 1613_._136_._peg_._520